Pathway: Integrated stress response (ISR) signaling pathway - Novosphingobium sp. Gsoil 351
KEGG pathway nog04156
Organism: Novosphingobium sp. Gsoil 351 (Prokaryotes > Bacteria > Alphaproteobacteria > Novosphingobium)
Genes are placed on KEGG's reference pathway by orthology. The organism may not use every step.
Only part of this genome's gene assignments is listed here.
Class: Cellular Processes > Cell growth and death

## Genes
- dnaK (GKE62_00870): molecular chaperone DnaK [K04043]
- groL (GKE62_08820): chaperonin GroEL [K04077; EC 5.6.1.7]
- groL (GKE62_15545): chaperonin GroEL [K04077; EC 5.6.1.7]
